Fatty acid elongation in Thermoanaerobacter italicus (strain DSM 9252 / Ab9)
Subsystem of Path2Models BMID000000140924, a genome-scale metabolic model of Thermoanaerobacter italicus (strain DSM 9252 / Ab9). It holds 1 reaction and 1 gene.
The model assigns no subsystems; reactions are grouped by the KEGG pathway of their KEGG reaction, so a group may be only a fragment of its pathway. Arrows are two-way because the pipeline did not curate directions.

- H2O + palmitoyl-CoA <=> H(+) + palmitate + CoA in the intracellular. Palmitoyl-CoA hydrolase (EC 3.1.2.2, 3.1.2.22), encoded by Thit_1761.